Generated from BioCyc Pathway/Genome Database (bernardnguyen/RetSynth): L-carnitine biosynthesis
Organism: an organism or community that the file does not name
3 reactions and 4 genes.

1. N6,N6,N6-Trimethyl-L-lysine,2-oxoglutarate:oxygen oxidoreductase, EC 1.14.11.8
   N6,N6,N6-trimethyl-L-lysine + 2-oxoglutarate + oxygen -> 3-hydroxy-N6,N6,N6-trimethyl-L-lysine + succinate + CO2  (CCO-CYTOSOL)
   Genes: (HS08089) or (G-11008)

2. 5,10-Methylenetetrahydrofolate:glycine hydroxymethyltransferase
   3-hydroxy-N6,N6,N6-trimethyl-L-lysine -> 4-trimethylammoniobutanal + glycine  (CCO-CYTOSOL)

3. 1.2.1.47-RXN
   4-trimethylammoniobutanal + NAD+ + H2O -> gamma-butyrobetaine + NADH + 2 H+  (CCO-CYTOSOL)
   Genes: (HS06992) or (G-11009)